1496.2549.PATRIC.KEGGprot.bhi (csbl/cdifficile_diet_interactions): Glyoxylate and dicarboxylate metabolism
Organism: an organism or community that the file does not name
9 reactions and 18 genes.
The model file names no subsystems; reactions are grouped by the subsystem or pathway that their identifiers have in BiGG, VMH, KEGG or MetaCyc, so a group may be only a fragment of its pathway.
Identifiers like bbar:RHAL1_03023 are KEGG genes, often of other species, which seem to stand in for this genome's matching genes.

1. Oxalate Decarboxylase (rxn34248_c), EC 4.1.1.2
   Oxalate + H+ → CO2 + Formate  (cytosol)
   Genes: bbar:RHAL1_03023

2. Nad+ Oxidoreductase (rxn33328_c), EC 1.17.1.9, 1.2.1.2
   NAD + Formate → NADH + CO2  (cytosol)
   Genes: colw:A3Q33_18170 or tos:Theos_1375 or laqu:R2C4_16760 or chv:CHELV3228_0140 or soh:D1869_01445

3. Aminomethyltransferase (rxn19763_c), EC 1.4.4.2, 1.8.1.4, 2.1.2.10
   NAD + Glycine + Tetrahydrofolate ⇌ NADH + CO2 + NH3 + 5-10-Methylenetetrahydrofolate  (cytosol)
   Genes: cdc:CD196_1581 or cdc:CD196_0040 or cdf:CD630_07290 or cdc:CD196_0669 or cdc:CD196_1580

4. CAT (rxn31381_c), EC 1.11.1.21, 1.11.1.6
   2 H2O2 → 2 H2O + O2  (cytosol)
   Genes: rsa:RSal33209_0845

5. 2-Keto-4-Hydroxyglutaric Aldolase (rxn18964_c), EC 4.1.3.16, 4.1.3.42
   4-Hydroxy-2-oxoglutarate ⇌ Pyruvate + Glyoxalate  (cytosol)
   Genes: cdc:CD196_3441

6. (R)-Glycerate:NADP+ oxidoreductase (rxn01281_c), EC 1.1.1.60
   NADP + Glycerate ⇌ Tartronate semialdehyde + NADPH + H+  (cytosol)
   Genes: cdc:CD196_2655

7. 2-Hydroxy-3-Oxopropionate Reductase (rxn34233_c), EC 1.1.1.60
   NAD + Glycerate ⇌ NADH + H+ + Tartronate semialdehyde  (cytosol)
   Genes: cdc:CD196_2655

8. Phosphoglycolate Phosphatase, Glyoxysomal (rxn35247_c), EC 3.1.3.18
   2-Phosphoglycolate + H2O → Phosphate + Glycolate  (cytosol)
   Genes: cdc:CD196_2412 or cdc:CD196_3397

9. (S)-2-Hydroxy-Acid Oxidase (rxn34231_c), EC 1.1.3.15
   O2 + Glycolate → Glyoxalate + H2O2  (cytosol)
   Genes: bts:Btus_1991 or cdf:CD630_11730